One subsystem of iMM_madrid (HelikarLab/COMO), a genome-scale metabolic model of Mus musculus: 76 reactions and 11 genes.

1. Alpha-fucosidase, extracellular
   H2O + Keratan Sulfate I -> L-Fucose + Keratan Sulfate I, Degradation Product 1  (extracellular space)
   Genes: Fuca2

2. Alpha-fucosidase, lysosomal
   H2O + Keratan Sulfate I -> L-Fucose + Keratan Sulfate I, Degradation Product 1  (lysosome)
   Genes: Fuca1

3. Glycosylasparaginase, lysosomal
   H2O + Keratan Sulfate I, Degradation Product 1 -> Protein Asparagine + Keratan Sulfate I, Degradation Product 2  (lysosome)
   Genes: Aga

4. Endo-beta-N-acetylglucosaminidase, lysosomal
   H2O + Keratan Sulfate I, Degradation Product 2 -> N-Acetyl-D-Glucosamine + Keratan Sulfate I, Degradation Product 3  (lysosome)

5. Sialidase, lysosomal
   H2O + Keratan Sulfate I, Degradation Product 3 -> N-Acetylneuraminate + Keratan Sulfate I, Degradation Product 4  (lysosome)
   Genes: Ctsa and Glb1 and Galns and Neu1

6. Galactose-6-sulfate sulfatase, lysosomal
   H2O + Keratan Sulfate I, Degradation Product 4 <-> H+ + Sulfate + Keratan Sulfate I, Degradation Product 5  (lysosome)
   Genes: Ctsa and Glb1 and Galns and Neu1

7. Beta-galactosidase, lysosomal
   2 H2O + Keratan Sulfate I, Degradation Product 5 -> 2 D-Galactose + Keratan Sulfate I, Degradation Product 6  (lysosome)
   Genes: (Ctsa and Glb1 and Galns and Neu1) or (Ctsa and Glb1)

8. Beta-N-acetylhexosaminidase A, lysosomal
   3 H2O + Keratan Sulfate I, Degradation Product 6 -> H+ + 2 N-Acetyl-D-Glucosamine + Sulfate + Keratan Sulfate I, Degradation Product 8  (lysosome)
   Genes: Hexa or (Hexa and Hexb)

9. Beta-galactosidase, lysosomal
   H2O + Keratan Sulfate I, Degradation Product 8 -> D-Galactose + Keratan Sulfate I, Degradation Product 9  (lysosome)
   Genes: (Ctsa and Glb1 and Galns and Neu1) or (Ctsa and Glb1)

10. Beta-N-acetylhexosaminidase A, lysosomal
   2 H2O + Keratan Sulfate I, Degradation Product 9 -> H+ + N-Acetyl-D-Glucosamine + Sulfate + Keratan Sulfate I, Degradation Product 11  (lysosome)
   Genes: Hexa or (Hexa and Hexb)

11. Beta-galactosidase, lysosomal
   H2O + Keratan Sulfate I, Degradation Product 11 -> D-Galactose + Keratan Sulfate I, Degradation Product 12  (lysosome)
   Genes: (Ctsa and Glb1 and Galns and Neu1) or (Ctsa and Glb1)

12. Beta-N-acetylhexosaminidase A, lysosomal
   2 H2O + Keratan Sulfate I, Degradation Product 12 -> H+ + N-Acetyl-D-Glucosamine + Sulfate + Keratan Sulfate I, Degradation Product 14  (lysosome)
   Genes: Hexa or (Hexa and Hexb)

13. Beta-galactosidase, lysosomal
   H2O + Keratan Sulfate I, Degradation Product 14 -> D-Galactose + Keratan Sulfate I, Degradation Product 15  (lysosome)
   Genes: (Ctsa and Glb1 and Galns and Neu1) or (Ctsa and Glb1)

14. Beta-N-acetylhexosaminidase A, lysosomal
   2 H2O + Keratan Sulfate I, Degradation Product 15 -> H+ + N-Acetyl-D-Glucosamine + Sulfate + Keratan Sulfate I, Degradation Product 17  (lysosome)
   Genes: Hexa or (Hexa and Hexb)

15. Beta-galactosidase, lysosomal
   H2O + Keratan Sulfate I, Degradation Product 17 -> D-Galactose + Keratan Sulfate I, Degradation Product 18  (lysosome)
   Genes: (Ctsa and Glb1 and Galns and Neu1) or (Ctsa and Glb1)

16. Beta-N-acetylhexosaminidase A, lysosomal
   2 H2O + Keratan Sulfate I, Degradation Product 18 -> H+ + N-Acetyl-D-Glucosamine + Sulfate + Keratan Sulfate I, Degradation Product 20  (lysosome)
   Genes: Hexa or (Hexa and Hexb)

17. Beta-galactosidase, lysosomal
   H2O + Keratan Sulfate I, Degradation Product 20 -> D-Galactose + Keratan Sulfate I, Degradation Product 21  (lysosome)
   Genes: (Ctsa and Glb1 and Galns and Neu1) or (Ctsa and Glb1)

18. Beta-N-acetylhexosaminidase A, lysosomal
   2 H2O + Keratan Sulfate I, Degradation Product 21 -> H+ + N-Acetyl-D-Glucosamine + Sulfate + Keratan Sulfate I, Degradation Product 23  (lysosome)
   Genes: Hexa or (Hexa and Hexb)

19. Beta-galactosidase, lysosomal
   H2O + Keratan Sulfate I, Degradation Product 23 -> D-Galactose + Keratan Sulfate I, Degradation Product 24  (lysosome)
   Genes: (Ctsa and Glb1 and Galns and Neu1) or (Ctsa and Glb1)

20. Beta-N-acetylhexosaminidase A, lysosomal
   2 H2O + Keratan Sulfate I, Degradation Product 24 -> H+ + N-Acetyl-D-Glucosamine + Sulfate + Keratan Sulfate I, Degradation Product 26  (lysosome)
   Genes: Hexa or (Hexa and Hexb)

21. Beta-galactosidase, lysosomal
   H2O + Keratan Sulfate I, Degradation Product 26 -> D-Galactose + Keratan Sulfate I, Degradation Product 27  (lysosome)
   Genes: (Ctsa and Glb1 and Galns and Neu1) or (Ctsa and Glb1)

22. Beta-N-acetylhexosaminidase A, lysosomal
   2 H2O + Keratan Sulfate I, Degradation Product 27 -> H+ + N-Acetyl-D-Glucosamine + Sulfate + Keratan Sulfate I, Degradation Product 29  (lysosome)
   Genes: Hexa or (Hexa and Hexb)

23. Beta-galactosidase, lysosomal
   H2O + Keratan Sulfate I, Degradation Product 29 -> D-Galactose + Keratan Sulfate I, Degradation Product 30  (lysosome)
   Genes: (Ctsa and Glb1 and Galns and Neu1) or (Ctsa and Glb1)

24. Beta-N-acetylhexosaminidase A, lysosomal
   2 H2O + Keratan Sulfate I, Degradation Product 30 -> H+ + N-Acetyl-D-Glucosamine + Sulfate + Keratan Sulfate I, Degradation Product 32  (lysosome)
   Genes: Hexa or (Hexa and Hexb)

25. Beta-galactosidase, lysosomal
   H2O + Keratan Sulfate I, Degradation Product 32 -> D-Galactose + Keratan Sulfate I, Degradation Product 33  (lysosome)
   Genes: (Ctsa and Glb1 and Galns and Neu1) or (Ctsa and Glb1)

26. Beta-N-acetylhexosaminidase A, lysosomal
   2 H2O + Keratan Sulfate I, Degradation Product 33 -> H+ + N-Acetyl-D-Glucosamine + Sulfate + Keratan Sulfate I, Degradation Product 35  (lysosome)
   Genes: Hexa or (Hexa and Hexb)

27. Beta-galactosidase, lysosomal
   H2O + Keratan Sulfate I, Degradation Product 35 -> D-Galactose + Keratan Sulfate I, Degradation Product 36  (lysosome)
   Genes: (Ctsa and Glb1 and Galns and Neu1) or (Ctsa and Glb1)

28. Beta-N-acetylhexosaminidase A, lysosomal
   2 H2O + Keratan Sulfate I, Degradation Product 36 -> H+ + N-Acetyl-D-Glucosamine + Sulfate + Keratan Sulfate I, Degradation Product 38  (lysosome)
   Genes: Hexa or (Hexa and Hexb)

29. Beta-galactosidase, lysosomal
   H2O + Keratan Sulfate I, Degradation Product 38 -> D-Galactose + Keratan Sulfate I, Degradation Product 39  (lysosome)
   Genes: (Ctsa and Glb1 and Galns and Neu1) or (Ctsa and Glb1)

30. Beta-N-acetylhexosaminidase, lysosomal
   H2O + Keratan Sulfate I, Degradation Product 39 -> N-Acetyl-D-Glucosamine + Keratan Sulfate I, Degradation Product 40  (lysosome)
   Genes: Hexa or Hexb or (Hexa and Hexb)

31. Beta-galactosidase, lysosomal
   H2O + Keratan Sulfate I, Degradation Product 40 -> D-Galactose + Keratan Sulfate I, Degradation Product 41  (lysosome)
   Genes: (Ctsa and Glb1 and Galns and Neu1) or (Ctsa and Glb1)

32. Beta-N-acetylhexosaminidase, lysosomal
   H2O + Keratan Sulfate I, Degradation Product 41 -> (Alpha-D-Mannosyl)2-Beta-D-Mannosyl-N-Acetylglucosamine + N-Acetyl-D-Glucosamine  (lysosome)
   Genes: (Hexa and Hexb) or Hexa or Hexb

33. N-acetylglucosamine-6-sulfatase, lysosomal
   H2O + Keratan Sulfate I, Degradation Product 6 <-> H+ + Sulfate + Keratan Sulfate I, Degradation Product 7  (lysosome)
   Genes: Gns

34. Beta-N-acetylhexosaminidase, lysosomal
   2 H2O + Keratan Sulfate I, Degradation Product 7 -> 2 N-Acetyl-D-Glucosamine + Keratan Sulfate I, Degradation Product 8  (lysosome)
   Genes: Hexa or Hexb or (Hexa and Hexb)

35. N-acetylglucosamine-6-sulfatase, lysosomal
   H2O + Keratan Sulfate I, Degradation Product 9 <-> H+ + Sulfate + Keratan Sulfate I, Degradation Product 10  (lysosome)
   Genes: Gns

36. Beta-N-acetylhexosaminidase, lysosomal
   H2O + Keratan Sulfate I, Degradation Product 10 -> N-Acetyl-D-Glucosamine + Keratan Sulfate I, Degradation Product 11  (lysosome)
   Genes: Hexa or (Hexa and Hexb)

37. N-acetylglucosamine-6-sulfatase, lysosomal
   H2O + Keratan Sulfate I, Degradation Product 12 <-> H+ + Sulfate + Keratan Sulfate I, Degradation Product 13  (lysosome)
   Genes: Gns

38. Beta-N-acetylhexosaminidase, lysosomal
   H2O + Keratan Sulfate I, Degradation Product 13 -> N-Acetyl-D-Glucosamine + Keratan Sulfate I, Degradation Product 14  (lysosome)
   Genes: Hexa or Hexb or (Hexa and Hexb)

39. N-acetylglucosamine-6-sulfatase, lysosomal
   H2O + Keratan Sulfate I, Degradation Product 15 <-> H+ + Sulfate + Keratan Sulfate I, Degradation Product 16  (lysosome)
   Genes: Gns

40. Beta-N-acetylhexosaminidase, lysosomal
   H2O + Keratan Sulfate I, Degradation Product 16 -> N-Acetyl-D-Glucosamine + Keratan Sulfate I, Degradation Product 17  (lysosome)
   Genes: Hexa or Hexb or (Hexa and Hexb)

41. N-acetylglucosamine-6-sulfatase, lysosomal
   H2O + Keratan Sulfate I, Degradation Product 18 <-> H+ + Sulfate + Keratan Sulfate I, Degradation Product 19  (lysosome)
   Genes: Gns

42. Beta-N-acetylhexosaminidase, lysosomal
   H2O + Keratan Sulfate I, Degradation Product 19 -> N-Acetyl-D-Glucosamine + Keratan Sulfate I, Degradation Product 20  (lysosome)
   Genes: (Hexa and Hexb) or Hexa or Hexb

43. N-acetylglucosamine-6-sulfatase, lysosomal
   H2O + Keratan Sulfate I, Degradation Product 21 <-> H+ + Sulfate + Keratan Sulfate I, Degradation Product 22  (lysosome)
   Genes: Gns

44. Beta-N-acetylhexosaminidase, lysosomal
   H2O + Keratan Sulfate I, Degradation Product 22 -> N-Acetyl-D-Glucosamine + Keratan Sulfate I, Degradation Product 23  (lysosome)
   Genes: (Hexa and Hexb) or Hexa or Hexb

45. N-acetylglucosamine-6-sulfatase, lysosomal
   H2O + Keratan Sulfate I, Degradation Product 24 <-> H+ + Sulfate + Keratan Sulfate I, Degradation Product 25  (lysosome)
   Genes: Gns

46. Beta-N-acetylhexosaminidase, lysosomal
   H2O + Keratan Sulfate I, Degradation Product 25 -> N-Acetyl-D-Glucosamine + Keratan Sulfate I, Degradation Product 26  (lysosome)
   Genes: (Hexa and Hexb) or Hexa or Hexb

47. N-acetylglucosamine-6-sulfatase, lysosomal
   H2O + Keratan Sulfate I, Degradation Product 27 <-> H+ + Sulfate + Keratan Sulfate I, Degradation Product 28  (lysosome)
   Genes: Gns

48. Beta-N-acetylhexosaminidase, lysosomal
   H2O + Keratan Sulfate I, Degradation Product 28 -> N-Acetyl-D-Glucosamine + Keratan Sulfate I, Degradation Product 29  (lysosome)
   Genes: Hexa or Hexb or (Hexa and Hexb)

49. N-acetylglucosamine-6-sulfatase, lysosomal
   H2O + Keratan Sulfate I, Degradation Product 30 <-> H+ + Sulfate + Keratan Sulfate I, Degradation Product 31  (lysosome)
   Genes: Gns

50. Beta-N-acetylhexosaminidase, lysosomal
   H2O + Keratan Sulfate I, Degradation Product 31 -> N-Acetyl-D-Glucosamine + Keratan Sulfate I, Degradation Product 32  (lysosome)
   Genes: Hexa or (Hexa and Hexb)

51. N-acetylglucosamine-6-sulfatase, lysosomal
   H2O + Keratan Sulfate I, Degradation Product 33 <-> H+ + Sulfate + Keratan Sulfate I, Degradation Product 34  (lysosome)
   Genes: Gns

52. Beta-N-acetylhexosaminidase, lysosomal
   H2O + Keratan Sulfate I, Degradation Product 34 -> N-Acetyl-D-Glucosamine + Keratan Sulfate I, Degradation Product 35  (lysosome)
   Genes: (Hexa and Hexb) or Hexa or Hexb

53. N-acetylglucosamine-6-sulfatase, lysosomal
   H2O + Keratan Sulfate I, Degradation Product 36 <-> H+ + Sulfate + Keratan Sulfate I, Degradation Product 37  (lysosome)
   Genes: Gns

54. Beta-N-acetylhexosaminidase, lysosomal
   H2O + Keratan Sulfate I, Degradation Product 37 -> N-Acetyl-D-Glucosamine + Keratan Sulfate I, Degradation Product 38  (lysosome)
   Genes: (Hexa and Hexb) or Hexa or Hexb

55. Galactose-6-sulfate sulfatase, lysosomal
   H2O + Keratan Sulfate Ii (Core 2-Linked), Degradation Product 1 <-> H+ + Sulfate + Keratan Sulfate Ii (Core 2-Linked), Degradation Product 2  (lysosome)
   Genes: Ctsa and Glb1 and Galns and Neu1

56. Beta-galactosidase, lysosomal
   2 H2O + Keratan Sulfate Ii (Core 2-Linked), Degradation Product 2 -> 2 D-Galactose + Keratan Sulfate Ii (Core 2-Linked), Degradation Product 3  (lysosome)
   Genes: (Ctsa and Glb1 and Galns and Neu1) or (Ctsa and Glb1)

57. Beta-N-acetylhexosaminidase A, lysosomal
   2 H2O + Keratan Sulfate Ii (Core 2-Linked), Degradation Product 3 -> H+ + N-Acetyl-D-Glucosamine + Sulfate + Keratan Sulfate Ii (Core 2-Linked), Degradation Product 5  (lysosome)
   Genes: Hexa or (Hexa and Hexb)

58. Beta-galactosidase, lysosomal
   H2O + Keratan Sulfate Ii (Core 2-Linked), Degradation Product 5 -> D-Galactose + Keratan Sulfate Ii (Core 2-Linked), Degradation Product 6  (lysosome)
   Genes: (Ctsa and Glb1 and Galns and Neu1) or (Ctsa and Glb1)

59. Beta-N-acetylhexosaminidase A, lysosomal
   2 H2O + Keratan Sulfate Ii (Core 2-Linked), Degradation Product 6 -> H+ + N-Acetyl-D-Glucosamine + Sulfate + Keratan Sulfate Ii (Core 2-Linked), Degradation Product 8  (lysosome)
   Genes: Hexa or (Hexa and Hexb)

60. Beta-galactosidase, lysosomal
   H2O + Keratan Sulfate Ii (Core 2-Linked), Degradation Product 8 -> D-Galactose + Keratan Sulfate Ii (Core 2-Linked), Degradation Product 9  (lysosome)
   Genes: (Ctsa and Glb1 and Galns and Neu1) or (Ctsa and Glb1)

61. Beta-N-acetylhexosaminidase, lysosomal
   H2O + Keratan Sulfate Ii (Core 2-Linked), Degradation Product 9 -> N-Acetyl-D-Glucosamine + F1Alpha  (lysosome)
   Genes: (Hexa and Hexb) or Hexa or Hexb

62. Beta-galactosidase, lysosomal
   H2O + F1Alpha -> D-Galactose + Core 6  (lysosome)
   Genes: (Ctsa and Glb1 and Galns and Neu1) or (Ctsa and Glb1)

63. N-acetylglucosaminidase, lysosomal
   H2O + Core 6 -> N-Acetyl-D-Glucosamine + Tn Antigen  (lysosome)

64. N-acetylgalactosaminidase, alpha-
   H+ + Tn Antigen + Uridine Diphosphate -> Protein-Linked Serine Or Threonine Residue (O-Glycosylation Site) + Uridine-5'-Diphosphate-N-Acetyl-D-Galactosamine  (lysosome)
   Genes: Naga

65. Alpha-N-Acetylgalactosaminidase
   H+ + Tn Antigen + Uridine Diphosphate -> Protein-Linked Serine Residue (Glycosaminoglycan Attachment Site) + Uridine-5'-Diphosphate-N-Acetyl-D-Galactosamine  (lysosome)
   Genes: Naga

66. N-acetylglucosamine-6-sulfatase, lysosomal
   H2O + Keratan Sulfate Ii (Core 2-Linked), Degradation Product 3 <-> H+ + Sulfate + Keratan Sulfate Ii (Core 2-Linked), Degradation Product 4  (lysosome)
   Genes: Gns

67. Beta-N-acetylhexosaminidase, lysosomal
   H2O + Keratan Sulfate Ii (Core 2-Linked), Degradation Product 4 -> N-Acetyl-D-Glucosamine + Keratan Sulfate Ii (Core 2-Linked), Degradation Product 5  (lysosome)
   Genes: (Hexa and Hexb) or Hexa or Hexb

68. N-acetylglucosamine-6-sulfatase, lysosomal
   H2O + Keratan Sulfate Ii (Core 2-Linked), Degradation Product 6 <-> H+ + Sulfate + Keratan Sulfate Ii (Core 2-Linked), Degradation Product 7  (lysosome)
   Genes: Gns

69. Beta-N-acetylhexosaminidase, lysosomal
   H2O + Keratan Sulfate Ii (Core 2-Linked), Degradation Product 7 -> N-Acetyl-D-Glucosamine + Keratan Sulfate Ii (Core 2-Linked), Degradation Product 8  (lysosome)
   Genes: Hexa or Hexb or (Hexa and Hexb)

70. Galactose-6-sulfate sulfatase, lysosomal
   H2O + Keratan Sulfate Ii (Core 4-Linked), Degradation Product 1 <-> H+ + Sulfate + Keratan Sulfate Ii (Core 4-Linked), Degradation Product 2  (lysosome)
   Genes: Ctsa and Glb1 and Galns and Neu1

71. Beta-galactosidase, lysosomal
   2 H2O + Keratan Sulfate Ii (Core 4-Linked), Degradation Product 2 -> 2 D-Galactose + Keratan Sulfate Ii (Core 4-Linked), Degradation Product 3  (lysosome)
   Genes: (Ctsa and Glb1 and Galns and Neu1) or (Ctsa and Glb1)

72. Beta-N-acetylhexosaminidase A, lysosomal
   3 H2O + Keratan Sulfate Ii (Core 4-Linked), Degradation Product 3 -> H+ + 2 N-Acetyl-D-Glucosamine + Sulfate + Keratan Sulfate Ii (Core 2-Linked), Degradation Product 5  (lysosome)
   Genes: Hexa or (Hexa and Hexb)

73. N-acetylglucosamine-6-sulfatase, lysosomal
   H2O + Keratan Sulfate Ii (Core 4-Linked), Degradation Product 3 <-> H+ + Sulfate + Keratan Sulfate Ii (Core 4-Linked), Degradation Product 4  (lysosome)
   Genes: Gns

74. Beta-N-acetylhexosaminidase, lysosomal
   2 H2O + Keratan Sulfate Ii (Core 4-Linked), Degradation Product 4 -> 2 N-Acetyl-D-Glucosamine + Keratan Sulfate Ii (Core 2-Linked), Degradation Product 5  (lysosome)
   Genes: (Hexa and Hexb) or Hexa or Hexb

75. Sialidase, lysosomal
   H2O + Keratan Sulfate Ii (Core 2-Linked) -> N-Acetylneuraminate + Keratan Sulfate Ii (Core 2-Linked), Degradation Product 1  (lysosome)
   Genes: Ctsa and Glb1 and Galns and Neu1

76. Sialidase, lysosomal
   H2O + Keratan Sulfate Ii (Core 4-Linked) -> N-Acetylneuraminate + Keratan Sulfate Ii (Core 4-Linked), Degradation Product 1  (lysosome)
   Genes: Ctsa and Glb1 and Galns and Neu1

Genes: Fuca2, Fuca1, Ctsa, Glb1, Galns, Neu1, Aga, Hexa, Hexb, Naga, Gns

Subsystem: Keratan sulfate degradation